Generated by homology with MetaCyc database (JunGeng/Microbiota-D3): anhydromuropeptides recycling I
Organism: Granulicatella elegans ATCC 700633
7 reactions and 7 genes.

1. N-acetylmuramic acid 6-phosphate etherase, EC 4.2.1.126
   N-acetyl-D-muramate 6-phosphate + H2O <-> (R)-lactate + N-Acetyl-D-glucosamine 6-phosphate  (system)
   Genes: WP_006703245.1

2. N-acetylglucosamine-6-phosphate deacetylase, EC 3.5.1.25
   N-Acetyl-D-glucosamine 6-phosphate + H2O -> acetate + D-Glucosamine phosphate  (system)
   Genes: WP_006703137.1

3. phosphoglucosamine mutase, EC 5.4.2.10
   D-Glucosamine phosphate <-> alpha-D-glucosamine 1-phosphate  (system)
   Genes: WP_006703655.1

4. glucosamine-1-phosphate N-acetyltransferase;glucosamine-1-phosphate acetyltransferase, EC 2.3.1.157
   acetyl-CoA + alpha-D-glucosamine 1-phosphate -> CoA + N-acetyl-alpha-D-glucosamine 1-phosphate + H+  (system)
   Genes: WP_006703379.1

5. UDP-N-acetylglucosamine pyrophosphorylase;N-acetylglucosamine-1-phosphate uridylyltransferase;N-acetylglucosamine-1-phosphate uridyltransferase;UDP-N-acetylglucosamine diphosphorylase, EC 2.7.7.23
   N-acetyl-alpha-D-glucosamine 1-phosphate + H+ + UTP -> diphosphate + UDP-N-acetyl-alpha-D-glucosamine  (system)
   Genes: WP_006703379.1

6. UDP-N-acetylglucosamine 1-carboxyvinyltransferase;UDP-N-acetylglucosamine enolpyruvyl transferase, EC 2.5.1.7
   phosphoenolpyruvate + UDP-N-acetyl-alpha-D-glucosamine -> phosphate + UDP-N-acetyl-alpha-D-glucosamine-enolpyruvate  (system)
   Genes: WP_006702290.1 or WP_006703863.1

7. UDP-N-acetylenolpyruvylglucosamine reductase;UDP-N-acetylenolpyruvoylglucosamine reductase, EC 1.3.1.98
   NADPH + H+ + UDP-N-acetyl-alpha-D-glucosamine-enolpyruvate -> NADP+ + UDP-N-acetyl-alpha-D-muramate  (system)
   Genes: WP_006702808.1

Genes: WP_006703245.1, WP_006703655.1, WP_006703379.1, WP_006702808.1, WP_006702290.1, WP_006703863.1, WP_006703137.1